One subsystem of 180164.11 (emmamglass/ProbioticsAndWomensHealth), a genome-scale metabolic model of Blautia schinkii: 3 reactions and 3 genes.
The model file names no subsystems; reactions are grouped by the subsystem or pathway that their identifiers have in BiGG, VMH, KEGG or MetaCyc, so a group may be only a fragment of its pathway.
The model names genes by KEGG entries, such as btrh:F543_17070. These are probably homologs, not this organism's own genes.

1. Endotoxin Synthesis (myristoyl transferase), EC 2.3.1.-
   kdo2-lipid a + ACP ⇌ Lauroyl-KDO2-lipid IV(A) + Myristoyl-ACP  (cytosol)
   Genes: btrh:F543_17070

2. CTP:3-deoxy-D-manno-octulosonate cytidylyltransferase, EC 2.7.7.38
   KDO + CTP → CMP-KDO + PPi + H+  (cytosol)
   Genes: lyj:FKV23_08795

3. Udp-2,3-Bis(3-Hydroxytetradecanoyl)Glucosamine:2,3-Bis-(3-Hydroxytetradecanoyl)-Alpha-D-Glucosaminyl-1-Phosphate 2,3-Bis(3-Hydroxytetradecanoyl)-Glucosaminyltransferase, EC 2.4.1.182
   UDP-2,3-bis(3-hydroxytetradecanoyl)glucosamine + Lipid X ⇌ Lipid A disaccharide + UDP  (cytosol)
   Genes: bacc:BRDCF_p905

Subsystem: Lipopolysaccharide biosynthesis